# Carbon fixation in photosynthetic organisms - Streptococcus pneumoniae SPN034156 (serotype 3)
KEGG pathway spne00710
Organism: Streptococcus pneumoniae SPN034156 (serotype 3) (Prokaryotes > Bacteria > Bacilli > Streptococcus)
The steps and any description are KEGG's general ones. This genome's genes are matched to them by orthology.
Class: Metabolism > Energy metabolism

Reductive pentose phosphate cycle (Calvin cycle) (module M00165, partly present)
Step 1: CO2 + D-Ribulose 1,5-bisphosphate => 3-Phospho-D-glycerate. Reaction R00024. No gene is listed for this step.
Step 2: 3-Phospho-D-glycerate => 3-Phospho-D-glyceroyl phosphate. ATP + 3-Phospho-D-glycerate <=> ADP + 3-Phospho-D-glyceroyl phosphate (R01512, EC 2.7.2.3). Catalysed by phosphoglycerate kinase: pgk (SPN034156_15200).
Step 3: 3-Phospho-D-glyceroyl phosphate => D-Glyceraldehyde 3-phosphate. D-Glyceraldehyde 3-phosphate + Orthophosphate + NAD+ <=> 3-Phospho-D-glyceroyl phosphate + NADH + H+ (R01061, EC 1.2.1.12). Catalysed by glyceraldehyde 3-phosphate dehydrogenase (phosphorylating): plr (SPN034156_08520).
Step 4: D-Glyceraldehyde 3-phosphate <=> Glycerone phosphate (R01015, EC 5.3.1.1). Catalysed by triosephosphate isomerase (TIM): tpi (SPN034156_04710).
Step 5: D-Glyceraldehyde 3-phosphate + Glycerone phosphate => D-Fructose 1,6-bisphosphate. D-Fructose 1,6-bisphosphate <=> Glycerone phosphate + D-Glyceraldehyde 3-phosphate (R01068, EC 4.1.2.13). Catalysed by fructose-bisphosphate aldolase, class II: fba (SPN034156_16020).
Step 6: D-Fructose 1,6-bisphosphate => D-Fructose 6-phosphate. Reaction R00762. No gene is listed for this step.
Step 7: D-Fructose 6-phosphate + D-Glyceraldehyde 3-phosphate <=> D-Erythrose 4-phosphate + D-Xylulose 5-phosphate (R01067, EC 2.2.1.1). Catalysed by transketolase: SPN034156_00450, SPN034156_00460, SPN034156_05050, tkt (SPN034156_08680), SPN034156_09600, SPN034156_09610.
Step 8: D-Erythrose 4-phosphate + Glycerone phosphate => Sedoheptulose 1,7-bisphosphate. Sedoheptulose 1,7-bisphosphate <=> Glycerone phosphate + D-Erythrose 4-phosphate (R01829, EC 4.1.2.13). Catalysed by fructose-bisphosphate aldolase, class II: fba.
Step 9: From the product of step 7: D-Erythrose 4-phosphate + D-Fructose 6-phosphate => Sedoheptulose 7-phosphate + D-Glyceraldehyde 3-phosphate. Reaction R08575. No gene is listed for this step.
Step 10: From the product of step 8: Sedoheptulose 1,7-bisphosphate => Sedoheptulose 7-phosphate. Reaction R01845. No gene is listed for this step.
Step 11: Sedoheptulose 7-phosphate + D-Glyceraldehyde 3-phosphate <=> D-Ribose 5-phosphate + D-Xylulose 5-phosphate (R01641, EC 2.2.1.1). Catalysed by transketolase: SPN034156_00450, SPN034156_00460, SPN034156_05050, tkt, SPN034156_09600, SPN034156_09610.
Step 12: D-Ribose 5-phosphate <=> D-Ribulose 5-phosphate (R01056, EC 5.3.1.6). Catalysed by ribose 5-phosphate isomerase A: rpiA (SPN034156_17910).
Step 13: From the product of step 11: D-Xylulose 5-phosphate => D-Ribulose 5-phosphate. D-Ribulose 5-phosphate <=> D-Xylulose 5-phosphate (R01529, EC 5.1.3.1). Catalysed by ribulose-phosphate 3-epimerase: rpe (SPN034156_08220).
Step 14: D-Ribulose 5-phosphate => D-Ribulose 1,5-bisphosphate. Reaction R01523. No gene is listed for this step.

Further reactions
  Phosphoenolpyruvate => Oxaloacetate. Orthophosphate + Oxaloacetate <=> H2O + Phosphoenolpyruvate + CO2 (R00345, EC 4.1.1.31). Catalysed by phosphoenolpyruvate carboxylase: ppc (SPN034156_00670).
